D-Glutamine and D-glutamate metabolism in an organism or community that the file does not name
Subsystem of iGD1575 (diCenzo-GC/Tn-Core), a genome-scale metabolic model of an organism or community that the file does not name. It holds 3 reactions and 3 genes.
The model file names no subsystems; reactions are grouped by the subsystem or pathway that their identifiers have in BiGG, VMH, KEGG or MetaCyc, so a group may be only a fragment of its pathway.

reaction | equation | compartment | EC | gene rule | PMID
rxn00193_c0: L-Glutamate racemase | L-Glutamate ⇌ D-Glutamate | cytosol | 5.1.1.3 | smc00483 | -
rxn02008_c0: UDP-N-acetylmuramoyl-L-alanine:D-glutamate ligase(ADP-forming) | ATP + D-Glutamate + UDP-N-acetylmuramoyl-L-alanine → H+ + ADP + Phosphate + UDP-N-acetylmuramoyl-L-alanyl-D-glutamate | cytosol | 6.3.2.9 | smc01864 | -
rxn02286_c0: UDP-N-acetylmuramate:L-alanine ligase (ADP-forming) | ATP + L-Alanine + UDP-MurNAc → H+ + ADP + Phosphate + UDP-N-acetylmuramoyl-L-alanine | cytosol | 6.3.2.8 | smc01867 | -